KBase model GCF_001021025.1: Cysteine and methionine metabolism
Organism: Corynebacterium epidermidicanis
13 reactions and 11 genes.
The model file names no subsystems; reactions are grouped by the subsystem or pathway that their identifiers have in BiGG, VMH, KEGG or MetaCyc, so a group may be only a fragment of its pathway.

reaction | equation | compartment | EC | gene rule | PMID
rxn00423_c0: acetyl-CoA:L-serine O-acetyltransferase | Acetyl-CoA + L-Serine → CoA + O-Acetyl-L-serine | cytosol | 2.3.1.30 | CEPID_RS09970 and CEPID_RS12345 | -
rxn00649_c0: O3-acetyl-L-serine:hydrogen-sulfide 2-amino-2-carboxyethyltransferase | H2S + O-Acetyl-L-serine → Acetate + L-Cysteine | cytosol | 2.5.1.47, 2.5.1.65 | CEPID_RS09965 and CEPID_RS00035 | -
rxn01021_c0: Methylthioadenosine methylthioribohydrolase | H2O + 5-Methylthioadenosine ⇌ Adenine + 5-Methylthio-D-ribose | cytosol | 3.2.2.16, 3.2.2.9 | CEPID_RS12000 | -
rxn00143_c0: S-Adenosyl-L-homocysteine homocysteinylribohydrolase | H2O + S-Adenosyl-homocysteine ⇌ Adenine + S-Ribosylhomocysteine | cytosol | 3.2.2.9 | CEPID_RS12000 | -
rxn05957_c0: O4-succinyl-L-homoserine:hydrogen sulfide S-(3-amino-3-carboxypropyl)transferase | H2S + O-Succinyl-L-homoserine → Succinate + Homocysteine | cytosol | 2.5.1.-, 2.5.1.48 | CEPID_RS02575 | -
rxn00693_c0: 5-Methyltetrahydrofolate:L-homocysteine S-methyltransferase | Homocysteine + 5-Methyltetrahydrofolate ⇌ L-Methionine + Tetrahydrofolate | cytosol | 2.1.1.13 | CEPID_RS06235 | -
rxn00126_c0: ATP:L-methionine S-adenosyltransferase | H2O + ATP + L-Methionine → Phosphate + PPi + S-Adenosyl-L-methionine + H+ | cytosol | 2.5.1.6 | CEPID_RS06590 | -
rxn06077_c0: L-methionine:oxidized-thioredoxin S-oxidoreductase | H2O + L-Methionine + trdox ⇌ L-Methionine S-oxide + trdrd | cytosol | 1.8.4.13, 1.8.4.14 | CEPID_RS00840 | -
rxn06078_c0: O-acetyl-L-homoserine acetate-lyase (L-homocysteine forming) | H2S2O3 + O-Acetyl-L-homoserine + trdrd → Acetate + H+ + Sulfite + Homocysteine + trdox | cytosol | - | CEPID_RS02575 | -
rxn05108_c0: 2-keto-4-methylthiobutyrate transamination | L-Glutamate + 4-methylthio 2-oxobutyrate ⇌ 2-Oxoglutarate + L-Methionine | cytosol | 2.6.1.5, 2.6.1.57 | CEPID_RS05605 | -
rxn01303_c0: Acetyl-CoA:L-homoserine O-acetyltransferase | Acetyl-CoA + L-Homoserine → CoA + O-Acetyl-L-homoserine | cytosol | 2.3.1.31 | CEPID_RS02570 | -
rxn00952_c0: O-acetyl-L-homoserine:hydrogen sulfide S-(3-amino-3-carboxypropyl)transferase | H2S + O-Acetyl-L-homoserine → Acetate + Homocysteine | cytosol | 2.5.1.49, 4.2.99.10 | CEPID_RS02575 | -
rxn00141_c0: S-Adenosyl-L-homocysteine hydrolase | H2O + S-Adenosyl-homocysteine → Homocysteine + Adenosine | cytosol | 3.3.1.1 | - | -